Reactions with no subsystem in an organism or community that the file does not name (part 369 of 453)
Subsystem of ATLASmodel_new (apachecolab/GEM-Generation-Pipeline), a genome-scale metabolic model of an organism or community that the file does not name. It holds 133845 reactions.

107410. R104886
   1-Amino-1-deoxy-scyllo-inositol 4-phosphate + Ribulose <=> D-Ribulose 5-phosphate + 1-Amino-1-deoxy-scyllo-inositol

107411. R104887
   1-Amino-1-deoxy-scyllo-inositol 4-phosphate + 1-Alkyl-2-acylglycerol <=> 1-Amino-1-deoxy-scyllo-inositol + 2-Acyl-1-alkyl-sn-glycero-3-phosphate

107412. R104888
   1-Amino-1-deoxy-scyllo-inositol 4-phosphate + beta-D-Fructose 2-phosphate <=> beta-D-Fructose 2,6-bisphosphate + 1-Amino-1-deoxy-scyllo-inositol

107413. R104889
   1-Amino-1-deoxy-scyllo-inositol 4-phosphate + Glycerophosphoglycerol <=> 1-Amino-1-deoxy-scyllo-inositol + (Glycerophosphate)n

107414. R104890
   1-Amino-1-deoxy-scyllo-inositol 4-phosphate + 2-Dehydro-D-galactonate <=> 1-Amino-1-deoxy-scyllo-inositol + 6-Phospho-2-dehydro-D-gluconate

107415. R104891
   1-Amino-1-deoxy-scyllo-inositol 4-phosphate + 1-Alkenyl-2-acylglycerol <=> 1-Amino-1-deoxy-scyllo-inositol + 2-Acyl-1-(1-alkenyl)-sn-glycero-3-phosphate

107416. R104892
   1-Amino-1-deoxy-scyllo-inositol 4-phosphate + 3'-Phosphopolynucleotide <=> 3'-Phosphooligonucleotide + 1-Amino-1-deoxy-scyllo-inositol

107417. R104893
   1-Amino-1-deoxy-scyllo-inositol 4-phosphate + Adenosine tetraphosphate <=> 1-Amino-1-deoxy-scyllo-inositol + Adenosine 5'-pentaphosphate

107418. R104894
   1-Amino-1-deoxy-scyllo-inositol 4-phosphate + Deoxy-5-methylcytidylate <=> 1-Amino-1-deoxy-scyllo-inositol + 5-Methyldeoxycytidine diphosphate

107419. R104895
   1-Amino-1-deoxy-scyllo-inositol 4-phosphate + 5-Methyl-2'-deoxycytidine <=> 1-Amino-1-deoxy-scyllo-inositol + Deoxy-5-methylcytidylate

107420. R104896
   1-Amino-1-deoxy-scyllo-inositol 4-phosphate + 2-Amino-2-deoxy-D-gluconate <=> 1-Amino-1-deoxy-scyllo-inositol + 6-Phospho-D-glucosaminate

107421. R104897
   1-Amino-1-deoxy-scyllo-inositol 4-phosphate + Deoxynucleoside diphosphate <=> Deoxynucleoside triphosphate + 1-Amino-1-deoxy-scyllo-inositol

107422. R104898
   1-Amino-1-deoxy-scyllo-inositol 4-phosphate + S-Methyl-1-thio-D-glycerate <=> 1-Amino-1-deoxy-scyllo-inositol + S-Methyl-3-phospho-1-thio-D-glycerate

107423. R104899
   1-Amino-1-deoxy-scyllo-inositol 4-phosphate + 1-Alkyl-2-acetyl-sn-glycerol <=> 1-Amino-1-deoxy-scyllo-inositol + 2-Acetyl-1-alkyl-sn-glycero-3-phosphate

107424. R104900
   1-Amino-1-deoxy-scyllo-inositol 4-phosphate + N-Acetyl-D-glucosamine 1-phosphate <=> 1-Amino-1-deoxy-scyllo-inositol + N-Acetyl-D-glucosamine 1,6-bisphosphate

107425. R104901
   1-Amino-1-deoxy-scyllo-inositol 4-phosphate + 5-Hydroxymethyldeoxycytidylate <=> 1-Amino-1-deoxy-scyllo-inositol + 2'-Deoxy-5-hydroxymethylcytidine-5'-diphosphate

107426. R104902
   1-Amino-1-deoxy-scyllo-inositol 4-phosphate + 7-Methylguanosine 5'-phosphate <=> 1-Amino-1-deoxy-scyllo-inositol + N7-Methylguanosine 5'-diphosphate

107427. R104903
   1-Amino-1-deoxy-scyllo-inositol 4-phosphate + 5-(2-Hydroxyethyl)-4-methylthiazole <=> 1-Amino-1-deoxy-scyllo-inositol + 4-Methyl-5-(2-phosphoethyl)thiazole

107428. R104904
   1-Amino-1-deoxy-scyllo-inositol 4-phosphate + (1-Ribosylimidazole)-4-acetate <=> 1-Amino-1-deoxy-scyllo-inositol + 1-(5-Phosphoribosyl)imidazole-4-acetate

107429. R104905
   1-Amino-1-deoxy-scyllo-inositol 4-phosphate + 4-Amino-2-methyl-5-phosphomethylpyrimidine <=> 1-Amino-1-deoxy-scyllo-inositol + 2-Methyl-4-amino-5-hydroxymethylpyrimidine diphosphate

107430. R104906
   1-Amino-1-deoxy-scyllo-inositol 4-phosphate + 6-Thioinosine-5'-monophosphate <=> 1-Amino-1-deoxy-scyllo-inositol + 6-Mercaptopurine ribonucleoside 5'-diphosphate

107431. R104907
   1-Amino-1-deoxy-scyllo-inositol 4-phosphate + Acadesine <=> 1-Amino-1-deoxy-scyllo-inositol + 1-(5'-Phosphoribosyl)-5-amino-4-imidazolecarboxamide

107432. R104908
   1-Amino-1-deoxy-scyllo-inositol 4-phosphate + N6-(delta2-Isopentenyl)-adenosine 5'-monophosphate <=> 1-Amino-1-deoxy-scyllo-inositol + Isopentenyladenosine-5'-diphosphate

107433. R104909
   1-Amino-1-deoxy-scyllo-inositol 4-phosphate + Calcium gluconate <=> D-Gluconic acid + 6-Phospho-D-gluconate + 1-Amino-1-deoxy-scyllo-inositol

107434. R104910
   1-Amino-1-deoxy-scyllo-inositol 4-phosphate + Tricalcium phosphate <=> Orthophosphate + Diphosphate + 1-Amino-1-deoxy-scyllo-inositol

107435. R104911
   1-Amino-1-deoxy-scyllo-inositol 4-phosphate + 5-Amino-6-(1-D-ribitylamino)uracil <=> 1-Amino-1-deoxy-scyllo-inositol + 5-Amino-6-(5'-phospho-D-ribitylamino)uracil

107436. R104912
   1-Amino-1-deoxy-scyllo-inositol 4-phosphate + 2-Amino-4-hydroxy-6-(D-erythro-1,2,3-trihydroxypropyl)-7,8-dihydropteridine <=> 1-Amino-1-deoxy-scyllo-inositol + Dihydroneopterin phosphate

107437. R104913
   1-Amino-1-deoxy-scyllo-inositol 4-phosphate + Sedoheptulose 7-phosphate <=> Sedoheptulose 1,7-bisphosphate + 1-Amino-1-deoxy-scyllo-inositol

107438. R104914
   1-Amino-1-deoxy-scyllo-inositol 4-phosphate + 3-Keto-beta-D-galactose <=> 1-Amino-1-deoxy-scyllo-inositol + 3-Dehydro-D-glucose 6-phosphate

107439. R104915
   1-Amino-1-deoxy-scyllo-inositol 4-phosphate + 3-beta-D-Galactosyl-sn-glycerol <=> 1-Amino-1-deoxy-scyllo-inositol + alpha-D-Galactosyl-(1,1')-sn-glycerol 3-phosphate

107440. R104916
   1-Amino-1-deoxy-scyllo-inositol 4-phosphate + Hydroxyacetone <=> 1-Amino-1-deoxy-scyllo-inositol + Hydroxyacetone phosphate

107441. R104917
   1-Amino-1-deoxy-scyllo-inositol 4-phosphate + Deoxyinosine <=> 1-Amino-1-deoxy-scyllo-inositol + 2'-Deoxyinosine 5'-phosphate

107442. R104918
   1-Amino-1-deoxy-scyllo-inositol 4-phosphate + 1-Deoxy-D-xylulose <=> 1-Amino-1-deoxy-scyllo-inositol + 1-Deoxy-D-xylulose 5-phosphate

107443. R104919
   1-Amino-1-deoxy-scyllo-inositol 4-phosphate + alpha-Ribazole <=> 1-Amino-1-deoxy-scyllo-inositol + N1-(5-Phospho-alpha-D-ribosyl)-5,6-dimethylbenzimidazole

107444. R104920
   1-Amino-1-deoxy-scyllo-inositol 4-phosphate + Nicotinate D-ribonucleoside <=> Nicotinate D-ribonucleotide + 1-Amino-1-deoxy-scyllo-inositol

107445. R101902
   Nicotinate D-ribonucleotide + XDP <=> XTP + Nicotinate D-ribonucleoside

107446. R101904
   Nicotinate D-ribonucleotide + dUDP <=> dUTP + Nicotinate D-ribonucleoside

107447. R99883
   L-Fuculose 1-phosphate + dUDP <=> dUTP + L-Rhamnulose

107448. R99938
   L-Histidinol phosphate + dUDP <=> dUTP + L-Histidinol

107449. R100242
   D-Arabinose 5-phosphate + dUDP <=> dUTP + L-Arabinose

107450. R100346
   Sphinganine 1-phosphate + dUDP <=> dUTP + Sphinganine

107451. R100415
   Streptidine 6-phosphate + dUDP <=> dUTP + Streptidine

107452. R100750
   Streptomycin 6-phosphate + dUDP <=> Streptomycin + dUTP

107453. R100748
   Streptomycin 6-phosphate + XDP <=> Streptomycin + XTP

107454. R100753
   Streptomycin 6-phosphate + 4-Amino-5-hydroxymethyl-2-methylpyrimidine <=> Streptomycin + 4-Amino-2-methyl-5-phosphomethylpyrimidine

107455. R94383
   D-Mannitol 1-phosphate + 4-Amino-5-hydroxymethyl-2-methylpyrimidine <=> Mannitol + 4-Amino-2-methyl-5-phosphomethylpyrimidine

107456. R94408
   D-Mannitol 1-phosphate + 4-Amino-2-methyl-5-phosphomethylpyrimidine <=> Mannitol + 2-Methyl-4-amino-5-hydroxymethylpyrimidine diphosphate

107457. R95767
   N-Acyl-D-mannosamine 6-phosphate + 4-Amino-2-methyl-5-phosphomethylpyrimidine <=> N-Acyl-D-mannosamine + 2-Methyl-4-amino-5-hydroxymethylpyrimidine diphosphate

107458. R95905
   alpha,alpha'-Trehalose 6-phosphate + 4-Amino-2-methyl-5-phosphomethylpyrimidine <=> alpha,alpha-Trehalose + 2-Methyl-4-amino-5-hydroxymethylpyrimidine diphosphate

107459. R96089
   dCDP + 4-Amino-5-hydroxymethyl-2-methylpyrimidine <=> Deoxycytidine + 2-Methyl-4-amino-5-hydroxymethylpyrimidine diphosphate

107460. R98541
   O-Phospho-L-serine + 4-Amino-2-methyl-5-phosphomethylpyrimidine <=> L-Serine + 2-Methyl-4-amino-5-hydroxymethylpyrimidine diphosphate

107461. R99188
   D-Ribitol 5-phosphate + 4-Amino-2-methyl-5-phosphomethylpyrimidine <=> Xylitol + 2-Methyl-4-amino-5-hydroxymethylpyrimidine diphosphate

107462. R88195
   Xylitol + 2-Deoxy-5-keto-D-gluconic acid 6-phosphate <=> D-Ribitol 5-phosphate + 2-Deoxy-5-keto-D-gluconic acid

107463. R88004
   Thiamine + 2-Deoxy-5-keto-D-gluconic acid 6-phosphate <=> Thiamin monophosphate + 2-Deoxy-5-keto-D-gluconic acid

107464. R88722
   Mannitol + 2-Deoxy-5-keto-D-gluconic acid 6-phosphate <=> D-Mannitol 1-phosphate + 2-Deoxy-5-keto-D-gluconic acid

107465. R89268
   (R)-Mevalonate + 2-Deoxy-5-keto-D-gluconic acid 6-phosphate <=> (R)-5-Phosphomevalonate + 2-Deoxy-5-keto-D-gluconic acid

107466. R91737
   Pyridoxamine + 2-Deoxy-5-keto-D-gluconic acid 6-phosphate <=> Pyridoxamine phosphate + 2-Deoxy-5-keto-D-gluconic acid

107467. R92422
   2-Deoxy-D-glucose + 2-Deoxy-5-keto-D-gluconic acid 6-phosphate <=> 2-Deoxy-D-glucose 6-phosphate + 2-Deoxy-5-keto-D-gluconic acid

107468. R92400
   2-Deoxy-D-glucose + 2-(alpha-D-Galactosyl)-sn-glycerol 3-phosphate <=> 2-Deoxy-D-glucose 6-phosphate + 2-(beta-D-Glucosyl)-sn-glycerol

107469. R92406
   2-Deoxy-D-glucose + alpha-D-Galactosyl-(1,1')-sn-glycerol 3-phosphate <=> 3-beta-D-Galactosyl-sn-glycerol + 2-Deoxy-D-glucose 6-phosphate

107470. R91718
   Pyridoxamine + alpha-D-Galactosyl-(1,1')-sn-glycerol 3-phosphate <=> Pyridoxamine phosphate + 3-beta-D-Galactosyl-sn-glycerol

107471. R94156
   N-Acyl-D-mannosamine + alpha-D-Galactosyl-(1,1')-sn-glycerol 3-phosphate <=> N-Acyl-D-mannosamine 6-phosphate + 3-beta-D-Galactosyl-sn-glycerol

107472. R95209
   2-Deoxy-D-ribose 1-phosphate + alpha-D-Galactosyl-(1,1')-sn-glycerol 3-phosphate <=> 3-beta-D-Galactosyl-sn-glycerol + D-Ribose 1-diphosphate

107473. R95917
   alpha,alpha'-Trehalose 6-phosphate + 3-beta-D-Galactosyl-sn-glycerol <=> alpha,alpha-Trehalose + alpha-D-Galactosyl-(1,1')-sn-glycerol 3-phosphate

107474. R96259
   dCDP + alpha-D-Galactosyl-(1,1')-sn-glycerol 3-phosphate <=> dCTP + 3-beta-D-Galactosyl-sn-glycerol

107475. R96869
   Sphinganine + alpha-D-Galactosyl-(1,1')-sn-glycerol 3-phosphate <=> Sphinganine 1-phosphate + 3-beta-D-Galactosyl-sn-glycerol

107476. R97672
   L-Histidinol + alpha-D-Galactosyl-(1,1')-sn-glycerol 3-phosphate <=> L-Histidinol phosphate + 3-beta-D-Galactosyl-sn-glycerol

107477. R97830
   L-Rhamnulose + alpha-D-Galactosyl-(1,1')-sn-glycerol 3-phosphate <=> L-Fuculose 1-phosphate + 3-beta-D-Galactosyl-sn-glycerol

107478. R99370
   Thiamin monophosphate + alpha-D-Galactosyl-(1,1')-sn-glycerol 3-phosphate <=> Thiamin diphosphate + 3-beta-D-Galactosyl-sn-glycerol

107479. R100299
   D-Arabinose 5-phosphate + 3-beta-D-Galactosyl-sn-glycerol <=> alpha-D-Galactosyl-(1,1')-sn-glycerol 3-phosphate + L-Arabinose

107480. R100481
   Streptidine 6-phosphate + 3-beta-D-Galactosyl-sn-glycerol <=> Streptidine + alpha-D-Galactosyl-(1,1')-sn-glycerol 3-phosphate

107481. R100816
   Streptomycin 6-phosphate + 3-beta-D-Galactosyl-sn-glycerol <=> Streptomycin + alpha-D-Galactosyl-(1,1')-sn-glycerol 3-phosphate

107482. R101351
   Orthophosphoric monoester + alpha-D-Galactosyl-(1,1')-sn-glycerol 3-phosphate <=> Monoterpenyl diphosphate + 3-beta-D-Galactosyl-sn-glycerol

107483. R101319
   Orthophosphoric monoester + Streptomycin 3''-phosphate <=> Streptomycin + Monoterpenyl diphosphate

107484. R101323
   Orthophosphoric monoester + alpha-D-Glucose 3-phosphate <=> D-Glucose + Monoterpenyl diphosphate

107485. R101325
   Orthophosphoric monoester + 6-Phospho-beta-D-galactoside <=> beta-D-Galactoside + Monoterpenyl diphosphate

107486. R101326
   Orthophosphoric monoester + Adenosine 2',5'-bisphosphate <=> AMP + Monoterpenyl diphosphate

107487. R101327
   Orthophosphoric monoester + Adenosine 2',5'-bisphosphate <=> Adenosine 2'-phosphate + Monoterpenyl diphosphate

107488. R101328
   Orthophosphoric monoester + 5-Fluorodeoxyuridine monophosphate <=> Monoterpenyl diphosphate + 5-Fluorodeoxyuridine

107489. R101330
   Orthophosphoric monoester + Phosphatidylglycerophosphate <=> Phosphatidylglycerol + Monoterpenyl diphosphate

107490. R101335
   Orthophosphoric monoester + 2-Deoxy-D-ribose 1,5-bisphosphate <=> 2-Deoxy-D-ribose 1-phosphate + Monoterpenyl diphosphate

107491. R101336
   Orthophosphoric monoester + S-Methyl-5-thio-D-ribose 1-phosphate <=> 5-Methylthio-D-ribose + Monoterpenyl diphosphate

107492. R102090
   3-Deoxy-D-manno-octulosonate + S-Methyl-5-thio-D-ribose 1-phosphate <=> 5-Methylthio-D-ribose + 3-Deoxy-D-manno-octulosonate 8-phosphate

107493. R102444
   Phytic acid + S-Methyl-5-thio-D-ribose 1-phosphate <=> 5-Methylthio-D-ribose + 1-Diphosinositol pentakisphosphate

107494. R103182
   Guanosine 3',5'-bis(diphosphate) + S-Methyl-5-thio-D-ribose 1-phosphate <=> 5-Methylthio-D-ribose + Guanosine 3'-diphosphate 5'-triphosphate

107495. R104236
   3'-Deoxydihydrostreptomycin 6-phosphate + S-Methyl-5-thio-D-ribose 1-phosphate <=> 5-Methylthio-D-ribose + 3'-Deoxydihydrostreptomycin 3'alpha,6-bisphosphate

107496. R104651
   4-Amino-5-hydroxymethyl-2-methylpyrimidine + S-Methyl-5-thio-D-ribose 1-phosphate <=> 5-Methylthio-D-ribose + 4-Amino-2-methyl-5-phosphomethylpyrimidine

107497. R105771
   XDP + S-Methyl-5-thio-D-ribose 1-phosphate <=> XTP + 5-Methylthio-D-ribose

107498. R106113
   dUDP + S-Methyl-5-thio-D-ribose 1-phosphate <=> dUTP + 5-Methylthio-D-ribose

107499. R106472
   3'-AMP + S-Methyl-5-thio-D-ribose 1-phosphate <=> Adenosine 3',5'-bisphosphate + 5-Methylthio-D-ribose

107500. R106718
   Phytol + S-Methyl-5-thio-D-ribose 1-phosphate <=> 5-Methylthio-D-ribose + Phytyl phosphate

107501. R104743
   Dihydrostreptomycin 3'alpha,6-bisphosphate + Phytol <=> Dihydrostreptomycin 3'alpha-phosphate + Phytyl phosphate

107502. R105014
   1D-myo-Inositol 1,3,4,5,6-pentakisphosphate + Phytyl phosphate <=> 1D-myo-Inositol 1,3,4,5-tetrakisphosphate + Phytyl diphosphate

107503. R104316
   1D-myo-Inositol 1,3,4,5-tetrakisphosphate + 1-Acylglycerol <=> 1-Acyl-sn-glycerol 3-phosphate + 1D-myo-Inositol 1,3,4-trisphosphate

107504. R103787
   1D-myo-Inositol 1,3,4-trisphosphate + N-Acetyl-O-demethylpuromycin <=> D-myo-Inositol 3,4-bisphosphate + N-Acetyl-O-demethylpuromycin-5'-phosphate

107505. R103790
   1D-myo-Inositol 1,3,4-trisphosphate + 4-Hydroxy-L-threonine <=> D-myo-Inositol 3,4-bisphosphate + O-Phospho-4-hydroxy-L-threonine

107506. R103793
   1D-myo-Inositol 1,3,4-trisphosphate + Arbutin <=> D-myo-Inositol 3,4-bisphosphate + Arbutin 6-phosphate

107507. R103799
   1D-myo-Inositol 1,3,4-trisphosphate + Sedoheptulose 1-phosphate <=> Sedoheptulose 1,7-bisphosphate + D-myo-Inositol 3,4-bisphosphate

107508. R103802
   1D-myo-Inositol 1,3,4-trisphosphate + Betamethasone <=> D-myo-Inositol 3,4-bisphosphate + Dexamethasone sodium phosphate

107509. R103805
   1D-myo-Inositol 1,3,4-trisphosphate + 2-Deoxy-5-keto-D-gluconic acid <=> D-myo-Inositol 3,4-bisphosphate + 2-Deoxy-5-keto-D-gluconic acid 6-phosphate

107510. R103808
   1D-myo-Inositol 1,3,4-trisphosphate + D-glycero-beta-D-manno-Heptose 1-phosphate <=> D-myo-Inositol 3,4-bisphosphate + D-glycero-beta-D-manno-Heptose 1,7-bisphosphate

107511. R103811
   1D-myo-Inositol 1,3,4-trisphosphate + Trichloroethanol <=> D-myo-Inositol 3,4-bisphosphate + Triclofos

107512. R103817
   1D-myo-Inositol 1,3,4-trisphosphate + 2'-Deoxy-5-hydroxymethylcytidine-5'-diphosphate <=> D-myo-Inositol 3,4-bisphosphate + 2'-Deoxy-5-hydroxymethylcytidine-5'-triphosphate

107513. R103820
   1D-myo-Inositol 1,3,4-trisphosphate + Kanosamine <=> D-myo-Inositol 3,4-bisphosphate + Kanosamine 6-phosphate

107514. R103823
   1D-myo-Inositol 1,3,4-trisphosphate + L-Arabinose <=> D-Arabinose 5-phosphate + D-myo-Inositol 3,4-bisphosphate

107515. R103826
   1D-myo-Inositol 1,3,4-trisphosphate + 2(alpha-D-Mannosyl)-D-glycerate <=> D-myo-Inositol 3,4-bisphosphate + 2-(alpha-D-Mannosyl)-3-phosphoglycerate

107516. R103829
   1D-myo-Inositol 1,3,4-trisphosphate + 2(alpha-D-Mannosyl)-D-glycerate <=> D-myo-Inositol 3,4-bisphosphate + 2-O-(6-Phospho-alpha-mannosyl)-D-glycerate

107517. R103388
   alpha-D-Glucose 1,6-bisphosphate + 2(alpha-D-Mannosyl)-D-glycerate <=> D-Glucose 6-phosphate + 2-O-(6-Phospho-alpha-mannosyl)-D-glycerate

107518. R104013
   2-Acetyl-1-alkyl-sn-glycero-3-phosphate + 2(alpha-D-Mannosyl)-D-glycerate <=> 1-Alkyl-2-acetyl-sn-glycerol + 2-O-(6-Phospho-alpha-mannosyl)-D-glycerate

107519. R104136
   3'-Deoxydihydrostreptomycin 6-phosphate + 2(alpha-D-Mannosyl)-D-glycerate <=> 3'-Deoxydihydrostreptomycin + 2-O-(6-Phospho-alpha-mannosyl)-D-glycerate

107520. R104156
   3'-Deoxydihydrostreptomycin 6-phosphate + 2-O-(6-Phospho-alpha-mannosyl)-D-glycerate <=> 3'-Deoxydihydrostreptomycin 3'alpha,6-bisphosphate + 2(alpha-D-Mannosyl)-D-glycerate

107521. R104059
   2 3'-Deoxydihydrostreptomycin 6-phosphate <=> 3'-Deoxydihydrostreptomycin + 3'-Deoxydihydrostreptomycin 3'alpha,6-bisphosphate

107522. R104062
   3'-Deoxydihydrostreptomycin 6-phosphate + Geraniol <=> Polyprenyl phosphate + 3'-Deoxydihydrostreptomycin

107523. R104064
   3'-Deoxydihydrostreptomycin 6-phosphate + Deoxyribose <=> 2-Deoxy-D-ribose 5-phosphate + 3'-Deoxydihydrostreptomycin

107524. R104066
   3'-Deoxydihydrostreptomycin 6-phosphate + Salicin <=> 3'-Deoxydihydrostreptomycin + Salicin 6-phosphate

107525. R104073
   3'-Deoxydihydrostreptomycin 6-phosphate + Xanthosine <=> Xanthosine 5'-phosphate + 3'-Deoxydihydrostreptomycin

107526. R104074
   3'-Deoxydihydrostreptomycin 6-phosphate + N-((R)-Pantothenoyl)-L-cysteine <=> 3'-Deoxydihydrostreptomycin + (R)-4'-Phosphopantothenoyl-L-cysteine

107527. R104075
   3'-Deoxydihydrostreptomycin 6-phosphate + Nebularine <=> 3'-Deoxydihydrostreptomycin + Purine mononucleotide

107528. R104076
   3'-Deoxydihydrostreptomycin 6-phosphate + 2-Carboxy-D-arabinitol <=> 3'-Deoxydihydrostreptomycin + 2-Carboxy-D-arabinitol 1-phosphate

107529. R104080
   3'-Deoxydihydrostreptomycin 6-phosphate + Deoxynucleoside <=> Deoxyribonucleotide + 3'-Deoxydihydrostreptomycin

107530. R104083
   3'-Deoxydihydrostreptomycin 6-phosphate + Decaprenol phosphate <=> 3'-Deoxydihydrostreptomycin + di-trans,poly-cis-Decaprenyl diphosphate

107531. R104084
   3'-Deoxydihydrostreptomycin 6-phosphate + N-Glycolyl-D-glucosamine <=> 3'-Deoxydihydrostreptomycin + N-Glycolyl-D-mannosamine 6-phosphate

107532. R104085
   3'-Deoxydihydrostreptomycin 6-phosphate + Nicotinamide-beta-riboside <=> Nicotinamide D-ribonucleotide + 3'-Deoxydihydrostreptomycin

107533. R104087
   3'-Deoxydihydrostreptomycin 6-phosphate + Ribulose <=> D-Ribulose 5-phosphate + 3'-Deoxydihydrostreptomycin

107534. R101868
   D-Ribulose 1,5-bisphosphate + 2'-Deoxy-5-hydroxymethylcytidine-5'-diphosphate <=> D-Ribulose 5-phosphate + 2'-Deoxy-5-hydroxymethylcytidine-5'-triphosphate

107535. R101870
   D-Ribulose 1,5-bisphosphate + Calcium pantothenate <=> D-Ribulose 5-phosphate + Pantothenate + D-4'-Phosphopantothenate

107536. R101871
   D-Ribulose 1,5-bisphosphate + Copper gluconate <=> D-Ribulose 5-phosphate + D-Gluconic acid + 6-Phospho-D-gluconate

107537. R101872
   D-Ribulose 1,5-bisphosphate + Ferric gluconate <=> D-Ribulose 5-phosphate + 2 D-Gluconic acid + 6-Phospho-D-gluconate

107538. R102807
   Dihydrostreptomycin 6-phosphate + Ribulose <=> D-Ribulose 5-phosphate + Dihydrostreptomycin

107539. R103322
   alpha-D-Glucose 1,6-bisphosphate + Ribulose <=> D-Glucose 6-phosphate + D-Ribulose 5-phosphate

107540. R104345
   1D-myo-Inositol 1,3,4,5-tetrakisphosphate + Ribulose <=> D-Ribulose 5-phosphate + 1D-myo-Inositol 1,3,4-trisphosphate

107541. R103831
   1D-myo-Inositol 1,3,4-trisphosphate + 2-(beta-D-Glucosyl)-sn-glycerol <=> D-myo-Inositol 1,3-bisphosphate + 2-(alpha-D-Galactosyl)-sn-glycerol 3-phosphate

107542. R103834
   1D-myo-Inositol 1,3,4-trisphosphate + Anandamide <=> D-myo-Inositol 1,3-bisphosphate + Phospho-anandamide

107543. R102602
   6-Phospho-2-dehydro-D-gluconate + Anandamide <=> 2-Dehydro-D-galactonate + Phospho-anandamide

107544. R102858
   Dihydrostreptomycin 6-phosphate + Anandamide <=> Dihydrostreptomycin + Phospho-anandamide

107545. R103088
   Guanosine 3',5'-bis(diphosphate) + Phospho-anandamide <=> Guanosine 3'-diphosphate 5'-triphosphate + Anandamide

107546. R103084
   Guanosine 3',5'-bis(diphosphate) + 4-O-Phospho-alpha-Kdo-(2->6)-lipid IVA <=> Guanosine 3'-diphosphate 5'-triphosphate + 3-Deoxy-D-manno-octulosonyl-lipid IV(A)

107547. R103086
   Guanosine 3',5'-bis(diphosphate) + 1-O-(2-Acetamido-2-deoxy-alpha-D-glucopyranosyl)-1D-myo-inositol 3-phosphate <=> Guanosine 3'-diphosphate 5'-triphosphate + 1-O-[2-(Acetylamino)-2-deoxy-alpha-D-glucopyranosyl]-D-myo-Inositol

107548. R104162
   3'-Deoxydihydrostreptomycin 6-phosphate + 1-O-(2-Acetamido-2-deoxy-alpha-D-glucopyranosyl)-1D-myo-inositol 3-phosphate <=> 3'-Deoxydihydrostreptomycin 3'alpha,6-bisphosphate + 1-O-[2-(Acetylamino)-2-deoxy-alpha-D-glucopyranosyl]-D-myo-Inositol

107549. R104557
   4-Amino-5-hydroxymethyl-2-methylpyrimidine + 1-O-(2-Acetamido-2-deoxy-alpha-D-glucopyranosyl)-1D-myo-inositol 3-phosphate <=> 4-Amino-2-methyl-5-phosphomethylpyrimidine + 1-O-[2-(Acetylamino)-2-deoxy-alpha-D-glucopyranosyl]-D-myo-Inositol

107550. R105355
   N-Acetyl-D-glucosaminylphosphatidylinositol + 1-Acyl-sn-glycero-3-phosphoglycerol <=> Monolysocardiolipin + 1-O-[2-(Acetylamino)-2-deoxy-alpha-D-glucopyranosyl]-D-myo-Inositol

107551. R127476
   H2O + Monolysocardiolipin <=> Phosphatidate + 1-Acyl-sn-glycero-3-phosphoglycerol

107552. R109059
   1-Acylglycerol + Glycerophosphoglycoglycerolipid <=> alpha-Kojibiosyldiacylglycerol + 1-Acyl-sn-glycero-3-phosphoglycerol

107553. R109098
   1-Acylglycerol + Bis(glycerophospho)-glycerol <=> Glycerophosphoglycerol + 1-Acyl-sn-glycero-3-phosphoglycerol

107554. R109103
   1-Acylglycerol + alpha-D-Glucosylpoly(glycerol phosphate) <=> 2-(alpha-D-Galactosyl)-sn-glycerol 3-phosphate + 1-Acyl-sn-glycero-3-phosphoglycerol

107555. R109128
   1-Acylglycerol + Glycerophosphoglycoglycerolipid <=> Digalactosyl-diacylglycerol + 1-Acyl-sn-glycero-3-phosphoglycerol

107556. R126667
   H2O + 1-Acyl-sn-glycero-3-phosphoglycerol <=> Carboxylate + Glycerophosphoglycerol

107557. R104586
   4-Amino-5-hydroxymethyl-2-methylpyrimidine + (Glycerophosphate)n <=> Glycerophosphoglycerol + 4-Amino-2-methyl-5-phosphomethylpyrimidine

107558. R104768
   Dihydrostreptomycin 3'alpha,6-bisphosphate + Glycerophosphoglycerol <=> (Glycerophosphate)n + Dihydrostreptomycin 3'alpha-phosphate

107559. R105140
   1D-myo-Inositol 1,3,4,5,6-pentakisphosphate + Glycerophosphoglycerol <=> 1D-myo-Inositol 1,3,4,5-tetrakisphosphate + (Glycerophosphate)n

107560. R104320
   1D-myo-Inositol 1,3,4,5-tetrakisphosphate + Geraniol <=> Polyprenyl phosphate + 1D-myo-Inositol 1,3,4-trisphosphate

107561. R103832
   1D-myo-Inositol 1,3,4-trisphosphate + 2-(beta-D-Glucosyl)-sn-glycerol <=> D-myo-Inositol 3,4-bisphosphate + 2-(alpha-D-Galactosyl)-sn-glycerol 3-phosphate

107562. R103835
   1D-myo-Inositol 1,3,4-trisphosphate + Anandamide <=> D-myo-Inositol 3,4-bisphosphate + Phospho-anandamide

107563. R103390
   alpha-D-Glucose 1,6-bisphosphate + Anandamide <=> D-Glucose 6-phosphate + Phospho-anandamide

107564. R104015
   2-Acetyl-1-alkyl-sn-glycero-3-phosphate + Anandamide <=> 1-Alkyl-2-acetyl-sn-glycerol + Phospho-anandamide

107565. R104138
   3'-Deoxydihydrostreptomycin 6-phosphate + Anandamide <=> 3'-Deoxydihydrostreptomycin + Phospho-anandamide

107566. R104164
   3'-Deoxydihydrostreptomycin 6-phosphate + Phospho-anandamide <=> 3'-Deoxydihydrostreptomycin 3'alpha,6-bisphosphate + Anandamide

107567. R104149
   3'-Deoxydihydrostreptomycin 6-phosphate + (9S,10S)-10-Hydroxy-9-(phosphonooxy)octadecanoate <=> 3'-Deoxydihydrostreptomycin 3'alpha,6-bisphosphate + (9R,10R)-Dihydroxyoctadecanoic acid

107568. R104160
   3'-Deoxydihydrostreptomycin 6-phosphate + 4-O-Phospho-alpha-Kdo-(2->6)-lipid IVA <=> 3'-Deoxydihydrostreptomycin 3'alpha,6-bisphosphate + 3-Deoxy-D-manno-octulosonyl-lipid IV(A)

107569. R104166
   3'-Deoxydihydrostreptomycin 6-phosphate + UDP-N-acetyl-alpha-D-glucosamine 3'-phosphate <=> UDP-N-acetyl-alpha-D-glucosamine|UDP-N-acetyl-D-glucosamine|UDP-N-acetylglucosamine| + 3'-Deoxydihydrostreptomycin 3'alpha,6-bisphosphate

107570. R104168
   3'-Deoxydihydrostreptomycin 6-phosphate + 3-O-Phospho-alpha-D-Man-(1->2)-alpha-D-Man-(1->2)-alpha-D-Man-(1->3)-alpha-D-Man-(1->3)-[alpha-D-Man-(1->2)-alpha-D-Man-(1->2)-alpha-D-Man-(1->3)-alpha-D-Man-(1->3)]n-alpha-D-Man-(1->3)-alpha-D-Man-(1->3)-alpha-D-GlcNAc-diphospho-ditrans,octacis-undecaprenol <=> 3'-Deoxydihydrostreptomycin 3'alpha,6-bisphosphate + alpha-D-Man-(1->2)-alpha-D-Man-(1->2)-alpha-D-Man-(1->3)-alpha-D-Man-(1->3)-[alpha-D-Man-(1->2)-alpha-D-Man-(1->2)-alpha-D-Man-(1->3)-alpha-D-Man-(1->3)]n-alpha-D-Man-(1->3)-alpha-D-Man-(1->3)-alpha-D-GlcNAc-diphospho-ditrans,octacis-undecaprenol

107571. R103092
   Guanosine 3',5'-bis(diphosphate) + 3-O-Phospho-alpha-D-Man-(1->2)-alpha-D-Man-(1->2)-alpha-D-Man-(1->3)-alpha-D-Man-(1->3)-[alpha-D-Man-(1->2)-alpha-D-Man-(1->2)-alpha-D-Man-(1->3)-alpha-D-Man-(1->3)]n-alpha-D-Man-(1->3)-alpha-D-Man-(1->3)-alpha-D-GlcNAc-diphospho-ditrans,octacis-undecaprenol <=> Guanosine 3'-diphosphate 5'-triphosphate + alpha-D-Man-(1->2)-alpha-D-Man-(1->2)-alpha-D-Man-(1->3)-alpha-D-Man-(1->3)-[alpha-D-Man-(1->2)-alpha-D-Man-(1->2)-alpha-D-Man-(1->3)-alpha-D-Man-(1->3)]n-alpha-D-Man-(1->3)-alpha-D-Man-(1->3)-alpha-D-GlcNAc-diphospho-ditrans,octacis-undecaprenol

107572. R104565
   4-Amino-5-hydroxymethyl-2-methylpyrimidine + 3-O-Phospho-alpha-D-Man-(1->2)-alpha-D-Man-(1->2)-alpha-D-Man-(1->3)-alpha-D-Man-(1->3)-[alpha-D-Man-(1->2)-alpha-D-Man-(1->2)-alpha-D-Man-(1->3)-alpha-D-Man-(1->3)]n-alpha-D-Man-(1->3)-alpha-D-Man-(1->3)-alpha-D-GlcNAc-diphospho-ditrans,octacis-undecaprenol <=> 4-Amino-2-methyl-5-phosphomethylpyrimidine + alpha-D-Man-(1->2)-alpha-D-Man-(1->2)-alpha-D-Man-(1->3)-alpha-D-Man-(1->3)-[alpha-D-Man-(1->2)-alpha-D-Man-(1->2)-alpha-D-Man-(1->3)-alpha-D-Man-(1->3)]n-alpha-D-Man-(1->3)-alpha-D-Man-(1->3)-alpha-D-GlcNAc-diphospho-ditrans,octacis-undecaprenol

107573. R105699
   XDP + 3-O-Phospho-alpha-D-Man-(1->2)-alpha-D-Man-(1->2)-alpha-D-Man-(1->3)-alpha-D-Man-(1->3)-[alpha-D-Man-(1->2)-alpha-D-Man-(1->2)-alpha-D-Man-(1->3)-alpha-D-Man-(1->3)]n-alpha-D-Man-(1->3)-alpha-D-Man-(1->3)-alpha-D-GlcNAc-diphospho-ditrans,octacis-undecaprenol <=> XTP + alpha-D-Man-(1->2)-alpha-D-Man-(1->2)-alpha-D-Man-(1->3)-alpha-D-Man-(1->3)-[alpha-D-Man-(1->2)-alpha-D-Man-(1->2)-alpha-D-Man-(1->3)-alpha-D-Man-(1->3)]n-alpha-D-Man-(1->3)-alpha-D-Man-(1->3)-alpha-D-GlcNAc-diphospho-ditrans,octacis-undecaprenol

107574. R106041
   dUDP + 3-O-Phospho-alpha-D-Man-(1->2)-alpha-D-Man-(1->2)-alpha-D-Man-(1->3)-alpha-D-Man-(1->3)-[alpha-D-Man-(1->2)-alpha-D-Man-(1->2)-alpha-D-Man-(1->3)-alpha-D-Man-(1->3)]n-alpha-D-Man-(1->3)-alpha-D-Man-(1->3)-alpha-D-GlcNAc-diphospho-ditrans,octacis-undecaprenol <=> dUTP + alpha-D-Man-(1->2)-alpha-D-Man-(1->2)-alpha-D-Man-(1->3)-alpha-D-Man-(1->3)-[alpha-D-Man-(1->2)-alpha-D-Man-(1->2)-alpha-D-Man-(1->3)-alpha-D-Man-(1->3)]n-alpha-D-Man-(1->3)-alpha-D-Man-(1->3)-alpha-D-GlcNAc-diphospho-ditrans,octacis-undecaprenol

107575. R106435
   3'-AMP + 3-O-Phospho-alpha-D-Man-(1->2)-alpha-D-Man-(1->2)-alpha-D-Man-(1->3)-alpha-D-Man-(1->3)-[alpha-D-Man-(1->2)-alpha-D-Man-(1->2)-alpha-D-Man-(1->3)-alpha-D-Man-(1->3)]n-alpha-D-Man-(1->3)-alpha-D-Man-(1->3)-alpha-D-GlcNAc-diphospho-ditrans,octacis-undecaprenol <=> Adenosine 3',5'-bisphosphate + alpha-D-Man-(1->2)-alpha-D-Man-(1->2)-alpha-D-Man-(1->3)-alpha-D-Man-(1->3)-[alpha-D-Man-(1->2)-alpha-D-Man-(1->2)-alpha-D-Man-(1->3)-alpha-D-Man-(1->3)]n-alpha-D-Man-(1->3)-alpha-D-Man-(1->3)-alpha-D-GlcNAc-diphospho-ditrans,octacis-undecaprenol

107576. R106644
   Phytol + 3-O-Phospho-alpha-D-Man-(1->2)-alpha-D-Man-(1->2)-alpha-D-Man-(1->3)-alpha-D-Man-(1->3)-[alpha-D-Man-(1->2)-alpha-D-Man-(1->2)-alpha-D-Man-(1->3)-alpha-D-Man-(1->3)]n-alpha-D-Man-(1->3)-alpha-D-Man-(1->3)-alpha-D-GlcNAc-diphospho-ditrans,octacis-undecaprenol <=> alpha-D-Man-(1->2)-alpha-D-Man-(1->2)-alpha-D-Man-(1->3)-alpha-D-Man-(1->3)-[alpha-D-Man-(1->2)-alpha-D-Man-(1->2)-alpha-D-Man-(1->3)-alpha-D-Man-(1->3)]n-alpha-D-Man-(1->3)-alpha-D-Man-(1->3)-alpha-D-GlcNAc-diphospho-ditrans,octacis-undecaprenol + Phytyl phosphate

107577. R106831
   Salicin + 3-O-Phospho-alpha-D-Man-(1->2)-alpha-D-Man-(1->2)-alpha-D-Man-(1->3)-alpha-D-Man-(1->3)-[alpha-D-Man-(1->2)-alpha-D-Man-(1->2)-alpha-D-Man-(1->3)-alpha-D-Man-(1->3)]n-alpha-D-Man-(1->3)-alpha-D-Man-(1->3)-alpha-D-GlcNAc-diphospho-ditrans,octacis-undecaprenol <=> Salicin 6-phosphate + alpha-D-Man-(1->2)-alpha-D-Man-(1->2)-alpha-D-Man-(1->3)-alpha-D-Man-(1->3)-[alpha-D-Man-(1->2)-alpha-D-Man-(1->2)-alpha-D-Man-(1->3)-alpha-D-Man-(1->3)]n-alpha-D-Man-(1->3)-alpha-D-Man-(1->3)-alpha-D-GlcNAc-diphospho-ditrans,octacis-undecaprenol

107578. R107001
   Sorbose + 3-O-Phospho-alpha-D-Man-(1->2)-alpha-D-Man-(1->2)-alpha-D-Man-(1->3)-alpha-D-Man-(1->3)-[alpha-D-Man-(1->2)-alpha-D-Man-(1->2)-alpha-D-Man-(1->3)-alpha-D-Man-(1->3)]n-alpha-D-Man-(1->3)-alpha-D-Man-(1->3)-alpha-D-GlcNAc-diphospho-ditrans,octacis-undecaprenol <=> Sorbose 1-phosphate + alpha-D-Man-(1->2)-alpha-D-Man-(1->2)-alpha-D-Man-(1->3)-alpha-D-Man-(1->3)-[alpha-D-Man-(1->2)-alpha-D-Man-(1->2)-alpha-D-Man-(1->3)-alpha-D-Man-(1->3)]n-alpha-D-Man-(1->3)-alpha-D-Man-(1->3)-alpha-D-GlcNAc-diphospho-ditrans,octacis-undecaprenol

107579. R107243
   Geraniol + 3-O-Phospho-alpha-D-Man-(1->2)-alpha-D-Man-(1->2)-alpha-D-Man-(1->3)-alpha-D-Man-(1->3)-[alpha-D-Man-(1->2)-alpha-D-Man-(1->2)-alpha-D-Man-(1->3)-alpha-D-Man-(1->3)]n-alpha-D-Man-(1->3)-alpha-D-Man-(1->3)-alpha-D-GlcNAc-diphospho-ditrans,octacis-undecaprenol <=> Polyprenyl phosphate + alpha-D-Man-(1->2)-alpha-D-Man-(1->2)-alpha-D-Man-(1->3)-alpha-D-Man-(1->3)-[alpha-D-Man-(1->2)-alpha-D-Man-(1->2)-alpha-D-Man-(1->3)-alpha-D-Man-(1->3)]n-alpha-D-Man-(1->3)-alpha-D-Man-(1->3)-alpha-D-GlcNAc-diphospho-ditrans,octacis-undecaprenol

107580. R107579
   Viomycin + 3-O-Phospho-alpha-D-Man-(1->2)-alpha-D-Man-(1->2)-alpha-D-Man-(1->3)-alpha-D-Man-(1->3)-[alpha-D-Man-(1->2)-alpha-D-Man-(1->2)-alpha-D-Man-(1->3)-alpha-D-Man-(1->3)]n-alpha-D-Man-(1->3)-alpha-D-Man-(1->3)-alpha-D-GlcNAc-diphospho-ditrans,octacis-undecaprenol <=> O-Phosphoviomycin + alpha-D-Man-(1->2)-alpha-D-Man-(1->2)-alpha-D-Man-(1->3)-alpha-D-Man-(1->3)-[alpha-D-Man-(1->2)-alpha-D-Man-(1->2)-alpha-D-Man-(1->3)-alpha-D-Man-(1->3)]n-alpha-D-Man-(1->3)-alpha-D-Man-(1->3)-alpha-D-GlcNAc-diphospho-ditrans,octacis-undecaprenol

107581. R107720
   Galactose + 3-O-Phospho-alpha-D-Man-(1->2)-alpha-D-Man-(1->2)-alpha-D-Man-(1->3)-alpha-D-Man-(1->3)-[alpha-D-Man-(1->2)-alpha-D-Man-(1->2)-alpha-D-Man-(1->3)-alpha-D-Man-(1->3)]n-alpha-D-Man-(1->3)-alpha-D-Man-(1->3)-alpha-D-GlcNAc-diphospho-ditrans,octacis-undecaprenol <=> Aldohexose 6-phosphate + alpha-D-Man-(1->2)-alpha-D-Man-(1->2)-alpha-D-Man-(1->3)-alpha-D-Man-(1->3)-[alpha-D-Man-(1->2)-alpha-D-Man-(1->2)-alpha-D-Man-(1->3)-alpha-D-Man-(1->3)]n-alpha-D-Man-(1->3)-alpha-D-Man-(1->3)-alpha-D-GlcNAc-diphospho-ditrans,octacis-undecaprenol

107582. R108143
   Threonate + 3-O-Phospho-alpha-D-Man-(1->2)-alpha-D-Man-(1->2)-alpha-D-Man-(1->3)-alpha-D-Man-(1->3)-[alpha-D-Man-(1->2)-alpha-D-Man-(1->2)-alpha-D-Man-(1->3)-alpha-D-Man-(1->3)]n-alpha-D-Man-(1->3)-alpha-D-Man-(1->3)-alpha-D-GlcNAc-diphospho-ditrans,octacis-undecaprenol <=> 4-Phospho-D-erythronate + alpha-D-Man-(1->2)-alpha-D-Man-(1->2)-alpha-D-Man-(1->3)-alpha-D-Man-(1->3)-[alpha-D-Man-(1->2)-alpha-D-Man-(1->2)-alpha-D-Man-(1->3)-alpha-D-Man-(1->3)]n-alpha-D-Man-(1->3)-alpha-D-Man-(1->3)-alpha-D-GlcNAc-diphospho-ditrans,octacis-undecaprenol

107583. R108278
   Destomysin + 3-O-Phospho-alpha-D-Man-(1->2)-alpha-D-Man-(1->2)-alpha-D-Man-(1->3)-alpha-D-Man-(1->3)-[alpha-D-Man-(1->2)-alpha-D-Man-(1->2)-alpha-D-Man-(1->3)-alpha-D-Man-(1->3)]n-alpha-D-Man-(1->3)-alpha-D-Man-(1->3)-alpha-D-GlcNAc-diphospho-ditrans,octacis-undecaprenol <=> 7''-O-Phosphohygromycin + alpha-D-Man-(1->2)-alpha-D-Man-(1->2)-alpha-D-Man-(1->3)-alpha-D-Man-(1->3)-[alpha-D-Man-(1->2)-alpha-D-Man-(1->2)-alpha-D-Man-(1->3)-alpha-D-Man-(1->3)]n-alpha-D-Man-(1->3)-alpha-D-Man-(1->3)-alpha-D-GlcNAc-diphospho-ditrans,octacis-undecaprenol

107584. R108580
   Nebularine + 3-O-Phospho-alpha-D-Man-(1->2)-alpha-D-Man-(1->2)-alpha-D-Man-(1->3)-alpha-D-Man-(1->3)-[alpha-D-Man-(1->2)-alpha-D-Man-(1->2)-alpha-D-Man-(1->3)-alpha-D-Man-(1->3)]n-alpha-D-Man-(1->3)-alpha-D-Man-(1->3)-alpha-D-GlcNAc-diphospho-ditrans,octacis-undecaprenol <=> Purine mononucleotide + alpha-D-Man-(1->2)-alpha-D-Man-(1->2)-alpha-D-Man-(1->3)-alpha-D-Man-(1->3)-[alpha-D-Man-(1->2)-alpha-D-Man-(1->2)-alpha-D-Man-(1->3)-alpha-D-Man-(1->3)]n-alpha-D-Man-(1->3)-alpha-D-Man-(1->3)-alpha-D-GlcNAc-diphospho-ditrans,octacis-undecaprenol

107585. R108717
   Ribostamycin + 3-O-Phospho-alpha-D-Man-(1->2)-alpha-D-Man-(1->2)-alpha-D-Man-(1->3)-alpha-D-Man-(1->3)-[alpha-D-Man-(1->2)-alpha-D-Man-(1->2)-alpha-D-Man-(1->3)-alpha-D-Man-(1->3)]n-alpha-D-Man-(1->3)-alpha-D-Man-(1->3)-alpha-D-GlcNAc-diphospho-ditrans,octacis-undecaprenol <=> 5''-Phosphoribostamycin + alpha-D-Man-(1->2)-alpha-D-Man-(1->2)-alpha-D-Man-(1->3)-alpha-D-Man-(1->3)-[alpha-D-Man-(1->2)-alpha-D-Man-(1->2)-alpha-D-Man-(1->3)-alpha-D-Man-(1->3)]n-alpha-D-Man-(1->3)-alpha-D-Man-(1->3)-alpha-D-GlcNAc-diphospho-ditrans,octacis-undecaprenol

107586. R105051
   1D-myo-Inositol 1,3,4,5,6-pentakisphosphate + Ribostamycin <=> 1D-myo-Inositol 1,3,4,6-tetrakisphosphate + 5''-Phosphoribostamycin

107587. R105052
   1D-myo-Inositol 1,3,4,5,6-pentakisphosphate + Ribostamycin <=> 1D-myo-Inositol 3,4,5,6-tetrakisphosphate + 5''-Phosphoribostamycin

107588. R105457
   1-Guanidino-1-deoxy-scyllo-inositol 4-phosphate + Ribostamycin <=> 1-Guanidino-1-deoxy-scyllo-inositol + 5''-Phosphoribostamycin

107589. R105689
   XDP + 5''-Phosphoribostamycin <=> XTP + Ribostamycin

107590. R105592
   N-Acetyl-beta-D-glucosaminyl-(1->3)-N-acetyl-D-galactosaminyl-R + 2'''-N-Acetyl-6'''-deamino-6'''-hydroxyneomycin C <=> Ribostamycin + N-Acetyl-beta-D-glucosaminyl-(1->6)-[N-acetyl-beta-D-glucosaminyl-(1->3)]-N-acetyl-alpha-D-galactosaminyl-R

107591. R106031
   dUDP + 5''-Phosphoribostamycin <=> dUTP + Ribostamycin

107592. R106341
   3'-AMP + Ribostamycin <=> Adenosine + 5''-Phosphoribostamycin

107593. R106525
   3'-UMP + Ribostamycin <=> Uridine + 5''-Phosphoribostamycin

107594. R106632
   Phytol + 5''-Phosphoribostamycin <=> Ribostamycin + Phytyl phosphate

107595. R106821
   Salicin + 5''-Phosphoribostamycin <=> Ribostamycin + Salicin 6-phosphate

107596. R106962
   Sorbose + 5''-Phosphoribostamycin <=> Ribostamycin + Sorbose 1-phosphate

107597. R107231
   Geraniol + 5''-Phosphoribostamycin <=> Polyprenyl phosphate + Ribostamycin

107598. R107569
   Viomycin + 5''-Phosphoribostamycin <=> Ribostamycin + O-Phosphoviomycin

107599. R107710
   Galactose + 5''-Phosphoribostamycin <=> Ribostamycin + Aldohexose 6-phosphate

107600. R108133
   Threonate + 5''-Phosphoribostamycin <=> Ribostamycin + 4-Phospho-D-erythronate

107601. R108268
   Destomysin + 5''-Phosphoribostamycin <=> Ribostamycin + 7''-O-Phosphohygromycin

107602. R108570
   Nebularine + 5''-Phosphoribostamycin <=> Ribostamycin + Purine mononucleotide

107603. R108699
   Ribostamycin + (9S,10S)-10-Hydroxy-9-(phosphonooxy)octadecanoate <=> (9R,10R)-Dihydroxyoctadecanoic acid + 5''-Phosphoribostamycin

107604. R108700
   Ribostamycin + 5-Fluorouridine monophosphate <=> 5-Fluorouridine + 5''-Phosphoribostamycin

107605. R104976
   1D-myo-Inositol 1,3,4,5,6-pentakisphosphate + 5-Fluorouridine <=> 1D-myo-Inositol 1,3,4,6-tetrakisphosphate + 5-Fluorouridine monophosphate

107606. R104977
   1D-myo-Inositol 1,3,4,5,6-pentakisphosphate + 5-Fluorouridine <=> 1D-myo-Inositol 3,4,5,6-tetrakisphosphate + 5-Fluorouridine monophosphate

107607. R105432
   1-Guanidino-1-deoxy-scyllo-inositol 4-phosphate + 5-Fluorouridine <=> 1-Guanidino-1-deoxy-scyllo-inositol + 5-Fluorouridine monophosphate

107608. R105681
   XDP + 5-Fluorouridine monophosphate <=> XTP + 5-Fluorouridine

107609. R106023
   dUDP + 5-Fluorouridine monophosphate <=> dUTP + 5-Fluorouridine

107610. R106320
   3'-AMP + 5-Fluorouridine <=> Adenosine + 5-Fluorouridine monophosphate

107611. R106505
   3'-UMP + 5-Fluorouridine <=> Uridine + 5-Fluorouridine monophosphate

107612. R106622
   Phytol + 5-Fluorouridine monophosphate <=> 5-Fluorouridine + Phytyl phosphate

107613. R106813
   Salicin + 5-Fluorouridine monophosphate <=> Salicin 6-phosphate + 5-Fluorouridine

107614. R107220
   Geraniol + 5-Fluorouridine monophosphate <=> Polyprenyl phosphate + 5-Fluorouridine

107615. R107561
   Viomycin + 5-Fluorouridine monophosphate <=> O-Phosphoviomycin + 5-Fluorouridine

107616. R107702
   Galactose + 5-Fluorouridine monophosphate <=> Aldohexose 6-phosphate + 5-Fluorouridine

107617. R108125
   Threonate + 5-Fluorouridine monophosphate <=> 4-Phospho-D-erythronate + 5-Fluorouridine

107618. R108260
   Destomysin + 5-Fluorouridine monophosphate <=> 7''-O-Phosphohygromycin + 5-Fluorouridine

107619. R108562
   Nebularine + 5-Fluorouridine monophosphate <=> Purine mononucleotide + 5-Fluorouridine

107620. R109148
   D-Hamamelose + 5-Fluorouridine monophosphate <=> D-Hamamelose 2(1)-phosphate + 5-Fluorouridine

107621. R109360
   D-Erythrulose + 5-Fluorouridine monophosphate <=> Erythrulose 1-phosphate + 5-Fluorouridine

107622. R109361
   D-Erythrulose + 5-Fluorouridine monophosphate <=> D-Erythrulose 4-phosphate + 5-Fluorouridine

107623. R109825
   Sedoheptulose + 5-Fluorouridine monophosphate <=> 5-Fluorouridine + alpha-D-Sedoheptulopyranose 7-phosphate

107624. R109968
   (5')ppPur-mRNA + 5-Fluorouridine monophosphate <=> 5-Fluorouridine + 5'-Triphospho-[mRNA]

107625. R110149
   2-Acylglycerol + 5-Fluorouridine monophosphate <=> 2-Acyl-sn-glycerol 3-phosphate + 5-Fluorouridine

107626. R110715
   O-Alkylglycerone + 5-Fluorouridine monophosphate <=> O-Alkylglycerone phosphate + 5-Fluorouridine

107627. R110834
   3'-Ribonucleotide + 5-Fluorouridine <=> Nucleoside + 5-Fluorouridine monophosphate

107628. R110928
   L-Seryl-tRNA(Ser) + 5-Fluorouridine monophosphate <=> 5-Fluorouridine + O-Phosphoseryl-tRNA(Sec)

107629. R111083
   N-Acetylmuramate + 5-Fluorouridine monophosphate <=> 5-Fluorouridine + N-Acetylmuramic acid 6-phosphate

107630. R111213
   (Glycerophosphate)n + 5-Fluorouridine <=> Glycerophosphoglycerol + 5-Fluorouridine monophosphate